One subsystem of Gut microbiome atlas model msp_0633, a genome-scale metabolic model of Klebsiella michiganensis 1 (metagenomic species pangenome msp_0633): 5 reactions.
The model file names no subsystems; reactions are grouped by the subsystem or pathway that their identifiers have in BiGG, VMH, KEGG or MetaCyc, so a group may be only a fragment of its pathway.

1. ATP:pyridoxal 5'-phosphotransferase, EC 2.7.1.35
   ATP + Pyridoxal → ADP + Pyridoxal phosphate  (cytosol)

2. ATP:pyridoxal 5'-phosphotransferase, EC 2.7.1.35
   ATP + Pyridoxol → ADP + Pyridoxine phosphate  (cytosol)

3. ATP:pyridoxal 5'-phosphotransferase, EC 2.7.1.35
   ATP + PM → ADP + Pyridoxamine phosphate  (cytosol)

4. O-Phospho-4-hydroxy-L-threonine:2-oxoglutarate aminotransferase, EC 2.6.1.52
   2-Oxoglutarate + 4-(Phosphonooxy)-threonine ⇌ L-Glutamate + 2-Oxo-3-hydroxy-4-phosphobutanoate  (cytosol)

5. O-Phospho-4-hydroxy-L-threonine phospho-lyase (adding water), EC 4.2.3.1
   H2O + 4-(Phosphonooxy)-threonine → Phosphate + H+ + 4-Hydroxy-L-threonine  (cytosol)

Subsystem: Vitamin B6 metabolism